iPS189 (cdanielmachado/carveme_paper): Nucleotide Salvage Pathway
Organism: Mycoplasmoides genitalium G37
45 reactions and 17 genes.
The model file names no subsystems; reactions are grouped by the subsystem or pathway that their identifiers have in BiGG, VMH, KEGG or MetaCyc, so a group may be only a fragment of its pathway.

1. purine-nucleoside phosphorylase (Adenosine) (PUNP1), EC 2.4.2.1
   Phosphate + Adenosine <-> Adenine + alpha-D-Ribose 1-phosphate  (cytoplasm)
   Genes: MG049

2. adenine phosphoribosyltransferase (ADPT), EC 2.4.2.7
   Adenine + 5-Phospho-alpha-D-ribose 1-diphosphate -> Diphosphate + AMP  (cytoplasm)
   Genes: MG276

3. purine-nucleoside phosphorylase (Deoxyadenosine) (PUNP2), EC 2.4.2.1
   Phosphate + Deoxyadenosine <-> Adenine + 2-Deoxy-D-ribose 1-phosphate  (cytoplasm)
   Genes: MG049

4. purine-nucleoside phosphorylase (Deoxyguanosine) (PUNP4), EC 2.4.2.1
   Phosphate + Deoxyguanosine <-> 2-Deoxy-D-ribose 1-phosphate + Guanine  (cytoplasm)
   Genes: MG049

5. purine-nucleoside phosphorylase (Deoxyinosine) (PUNP6), EC 2.4.2.1
   Phosphate + Deoxyinosine <-> 2-Deoxy-D-ribose 1-phosphate + Hypoxanthine  (cytoplasm)
   Genes: MG049

6. purine-nucleoside phosphatase (deoxyuridine) (DURIPP), EC 2.4.2.2
   Phosphate + Deoxyuridine <-> Uracil + 2-Deoxy-D-ribose 1-phosphate  (cytoplasm)
   Genes: MG051

7. thymidine phosphorylase (TMDPP), EC 2.4.2.4
   Phosphate + Thymidine <-> 2-Deoxy-D-ribose 1-phosphate + Thymine  (cytoplasm)
   Genes: MG051

8. uracil phosphoribosyltransferase (UPPRT), EC 2.4.2.9
   Uracil + 5-Phospho-alpha-D-ribose 1-diphosphate -> UMP + Diphosphate  (cytoplasm)
   Genes: MG030

9. hypoxanthine phosphoribosyltransferase (Hypoxanthine) (HXPRTr), EC 2.4.2.8
   5-Phospho-alpha-D-ribose 1-diphosphate + Hypoxanthine <-> Diphosphate + IMP  (cytoplasm)
   Genes: MG458

10. inosine kinase (INSK), EC 2.7.1.73
   ATP + Inosine <-> H+ + ADP + IMP  (cytoplasm)

11. purine-nucleoside phosphorylase (Inosine) (PUNP5), EC 2.4.2.1
   Phosphate + Inosine <-> alpha-D-Ribose 1-phosphate + Hypoxanthine  (cytoplasm)
   Genes: MG049

12. purine-nucleoside phosphorylase (Guanosine) (PUNP3), EC 2.4.2.1
   Phosphate + Guanosine <-> alpha-D-Ribose 1-phosphate + Guanine  (cytoplasm)
   Genes: MG049

13. guanine deaminase (GUAD), EC 3.5.4.3
   H+ + H2O + Guanine -> Ammonium + Xanthine  (cytoplasm)

14. purine-nucleoside phosphorylase (Xanthosine) (PUNP7), EC 2.4.2.1
   Phosphate + Xanthosine <-> alpha-D-Ribose 1-phosphate + Xanthine  (cytoplasm)
   Genes: MG049

15. ribonucleoside-diphosphate reductase (ADP) (RNDR1), EC 1.17.4.1
   ADP + Reduced thioredoxin -> H2O + dADP + Oxidized thioredoxin  (cytoplasm)
   Genes: MG229 and MG230 and MG231

16. nucleoside-diphosphate kinase (ATP:dADP) (NDPK8), EC 2.7.4.6
   ATP + dADP <-> ADP + dATP  (cytoplasm)

17. dATP amine hydrolysis (spontaneous) (DATPHs)
   H+ + H2O + dATP -> Ammonium + dITP  (cytoplasm)
   Genes: none (spontaneous)

18. deoxyadenylate kinase (DADK), EC 2.7.4.11
   ATP + dAMP <-> ADP + dADP  (cytoplasm)
   Genes: MG171

19. adenylate kinase (ADK1), EC 2.7.4.3
   ATP + AMP <-> 2 ADP  (cytoplasm)
   Genes: MG171

20. cytidylate kinase (CMP) (CYTK1), EC 2.7.4.14
   ATP + CMP <-> ADP + CDP  (cytoplasm)
   Genes: MG330

21. nucleoside-diphosphate kinase (ATP:CDP) (NDPK3), EC 2.7.4.6
   ATP + CDP <-> ADP + CTP  (cytoplasm)

22. ribonucleoside-diphosphate reductase (CDP) (RNDR3), EC 1.17.4.1
   Reduced thioredoxin + CDP -> H2O + Oxidized thioredoxin + dCDP  (cytoplasm)
   Genes: MG229 and MG230 and MG231

23. nucleoside-diphosphate kinase (ATP:dCDP) (NDPK7), EC 2.7.4.6
   ATP + dCDP <-> ADP + dCTP  (cytoplasm)

24. cytidylate kinase (dCMP) (CYTK2), EC 2.7.4.14
   ATP + dCMP <-> ADP + dCDP  (cytoplasm)
   Genes: MG330

25. cytidine kinase (ATP) (CYTDK1), EC 2.7.1.213, 2.7.1.48
   ATP + Cytidine -> H+ + ADP + CMP  (cytoplasm)
   Genes: MG382

26. deoxyguanylate kinase (dGMP:ATP) (DGK1), EC 2.7.4.12, 2.7.4.13, 2.7.4.8
   ATP + dGMP <-> ADP + dGDP  (cytoplasm)
   Genes: MG107

27. nucleoside-diphosphate kinase (ATP:dGDP) (NDPK5), EC 2.7.4.6
   ATP + dGDP <-> ADP + dGTP  (cytoplasm)

28. nucleoside-diphosphate kinase (ATP:GDP) (NDPK1), EC 2.7.4.6
   ATP + GDP <-> ADP + GTP  (cytoplasm)

29. guanylate kinase (GMP:ATP) (GK1), EC 2.7.4.8
   ATP + GMP <-> ADP + GDP  (cytoplasm)
   Genes: MG107

30. ATP amine hydrolysis (spontaneous) (ATPHs), EC 3.5.4.17, 3.5.4.18
   H+ + ATP + H2O -> Ammonium + ITP  (cytoplasm)
   Genes: none (spontaneous)

31. nicotinate-nucleotide adenylyltransferase (NNATr), EC 2.7.7.18
   H+ + ATP + Nicotinate D-ribonucleotide <-> Diphosphate + Deamino-NAD+  (cytoplasm)
   Genes: MG240

32. thymidine kinase (ATP:thymidine) (TMDK1), EC 2.7.1.21
   ATP + Thymidine -> H+ + ADP + dTMP  (cytoplasm)
   Genes: MG034

33. dTMP kinase (DTMPK), EC 2.7.4.9
   ATP + dTMP <-> ADP + dTDP  (cytoplasm)
   Genes: MG006

34. nucleoside-diphosphate kinase (ATP:dTDP) (NDPK4), EC 2.7.4.6
   ATP + dTDP <-> ADP + dTTP  (cytoplasm)

35. nucleoside-diphosphate kinase (ATP:UDP) (NDPK2), EC 2.7.4.6
   ATP + UDP <-> ADP + UTP  (cytoplasm)

36. cytidine kinase (GTP) (CYTDK2), EC 2.7.1.213, 2.7.1.48
   GTP + Cytidine -> H+ + GDP + CMP  (cytoplasm)
   Genes: MG382

37. cytidine deaminase (CYTD), EC 3.5.4.5
   H+ + H2O + Cytidine -> Ammonium + Uridine  (cytoplasm)
   Genes: MG052

38. uridine kinase (ATP:Uridine) (URIK1), EC 2.7.1.48
   ATP + Uridine -> H+ + ADP + UMP  (cytoplasm)
   Genes: MG382

39. uridine kinase (GTP:Uridine) (URIK2), EC 2.7.1.48
   GTP + Uridine -> H+ + GDP + UMP  (cytoplasm)
   Genes: MG382

40. deoxycytidine deaminase (DCYTD), EC 3.5.4.14
   H+ + H2O + Deoxycytidine -> Ammonium + Deoxyuridine  (cytoplasm)
   Genes: MG052

41. thymidylate synthase (TMDS), EC 2.1.1.45
   dUMP + 5,10-Methylenetetrahydrofolate -> dTMP + 7,8-Dihydrofolate  (cytoplasm)
   Genes: MG227

42. ribonucleoside-diphosphate reductase (GDP) (RNDR2), EC 1.17.4.1
   GDP + Reduced thioredoxin -> H2O + Oxidized thioredoxin + dGDP  (cytoplasm)
   Genes: MG229 and MG230 and MG231

43. GTP amine hydrolysis (spontaneous) (GTPHs)
   H+ + H2O + GTP -> Ammonium + XTP  (cytoplasm)
   Genes: none (spontaneous)

44. ribonucleoside-diphosphate reductase (UDP) (RNDR4), EC 1.17.4.1
   UDP + Reduced thioredoxin -> H2O + Oxidized thioredoxin + dUDP  (cytoplasm)
   Genes: MG229 and MG230 and MG231

45. nucleoside-diphosphate kinase (ATP:dUDP) (NDPK6), EC 2.7.4.6
   ATP + dUDP <-> ADP + dUTP  (cytoplasm)